Reactions with no subsystem in Pseudomonas entomophila (strain L48) (part 5 of 7)
Subsystem of Path2Models BMID000000141579, a genome-scale metabolic model of Pseudomonas entomophila (strain L48). It holds 888 reactions and 695 genes.

489. MNXR47463_i, EC 2.3.1.41
   CO(2) + an acetoacetyl-[acp] + holo-[acyl-carrier protein] ⇌ acetyl-[acyl-carrier protein] + a malonyl-[acp]  (intracellular)
   Genes: MetaCyc_GJB8_846_MONOMER or MetaCyc_GJB8_2820_MONOMER or MetaCyc_GJB8_3208_MONOMER

490. MNXR21898_i
   H(+) + N,N-dihydroxy-L-phenylalaninate ⇌ CO(2) + H2O + N-benzylformamide  (intracellular)

491. MNXR21897_i
   N-benzylformamide ⇌ (Z)-phenylacetaldoxime  (intracellular)

492. MNXR63068_i
   H(+) + 2 H2O + (Z)-phenylacetaldoxime ⇌ NH4(+) + hydrogen peroxide + phenylacetaldehyde  (intracellular)

493. MNXR62325_i, EC 1.4.5.1
   H2O + an electron-transfer-related quinone + a D-amino acid ⇌ NH4(+) + a 2-oxocarboxylate + an electron-transfer-related quinol  (intracellular)
   Genes: MetaCyc_GJB8_5144_MONOMER

494. MNXR49238_i, EC 1.4.5.-
   NH4(+) + pyruvate + an electron-transfer-related quinol ⇌ D-alanine zwitterion + H2O + an electron-transfer-related quinone  (intracellular)

495. MNXR49865_i, EC 1.1.5.3
   glycerone phosphate + an electron-transfer-related quinol ⇌ an electron-transfer-related quinone + sn-glycerol 3-phosphate(2-)  (intracellular)
   Genes: MetaCyc_GJB8_1122_MONOMER

496. MNXR49244_i, EC 1.1.5.-
   pyruvate + an electron-transfer-related quinol ⇌ an electron-transfer-related quinone + (R)-lactate  (intracellular)

497. MNXR63856_i
   sn-glycerol 1-phosphate(2-) + a diacylglycerol prolipoprotein ⇌ a prolipoprotein + sn-glycerol 3-phosphate(2-)  (intracellular)
   Genes: MetaCyc_GJB8_4971_MONOMER

498. MNXR61799_i, EC 3.4.23.36
   a prolipoprotein + H2O ⇌ a cleaved lipoprotein signal peptide + lipoprotein  (intracellular)
   Genes: MetaCyc_GJB8_2240_MONOMER or MetaCyc_GJB8_4460_MONOMER

499. RXN-13805
   hexadecanedioyl-CoA: C37H60N7O19P3S + sn-glycerol 3-phosphate(2-) ⇌ CoA + 1-C16:0-DCA-2-LPA: C19H35O9P  (intracellular)
   Genes: MetaCyc_GJB8_383_MONOMER or MetaCyc_GJB8_1520_MONOMER or MetaCyc_GJB8_4019_MONOMER

500. MNXR63889_i
   H(+) + ADP + 3-(3-sn-phosphatidyl)-sn-glycerol 1-phosphate ⇌ ATP + sn-glycerol 3-phosphate(2-)  (intracellular)
   Genes: MetaCyc_GJB8_3540_MONOMER

501. MNXR55516_i, EC 1.1.5.3, 1.1.99.5
   Ubiquinone-8 + sn-glycerol 3-phosphate(2-) ⇌ ubiquinol-8 + glycerone phosphate  (intracellular)
   Genes: MetaCyc_GJB8_1122_MONOMER

502. MNXR21182_i
   4 H2O + 2 a peptidoglycan dimer (mycobacteria) ⇌ H(+) + a peptidoglycan with D,D cross-links (mycobacteria) + 4 D-alanine zwitterion + ω, mono-trans,octa-cis-decaprenyl diphosphate  (intracellular)
   Genes: MetaCyc_GJB8_4481_MONOMER

503. MNXR21372_i, EC 2.4.1.-
   H(+) + ω, mono-trans,octa-cis-decaprenyl diphosphate + a peptidoglycan dimer (mycobacteria) ⇌ 2 N-acetylglucosamine--N-acetylmuramyl-(pentapeptide) pyrophosphoryl-decaprenol  (intracellular)
   Genes: MetaCyc_GJB8_4481_MONOMER

504. MNXR21181_i
   4 H2O + 2 a peptidoglycan dimer (mycobacteria) ⇌ H(+) + a peptidoglycan with L,D cross-links (mycobacteria) + 4 D-alanine zwitterion + ω, mono-trans,octa-cis-decaprenyl diphosphate  (intracellular)

505. MNXR62278_i, EC 3.4.16.4
   H(+) + a peptidoglycan with D,D cross-link (S. aureus) + 4 D-alanine zwitterion + Undecaprenyl diphosphate ⇌ 2 a peptidoglycan dimer (S. aureus) + 3 H2O  (intracellular)
   Genes: MetaCyc_GJB8_3050_MONOMER or MetaCyc_GJB8_3568_MONOMER or MetaCyc_GJB8_4584_MONOMER

506. MNXR62347_i, EC 2.4.1.129
   H(+) + a peptidoglycan dimer (S. aureus) + Undecaprenyl diphosphate ⇌ 2 undecaprenyldiphospho-N-acetyl-(N-acetylglucosaminyl)muramoyl-L-alanyl-D-isoglutaminyl-(glycyl)5-L-lysyl-D-alanyl-D-alanine  (intracellular)
   Genes: MetaCyc_GJB8_4268_MONOMER or MetaCyc_GJB8_4481_MONOMER or MetaCyc_GJB8_4588_MONOMER

507. MNXR19851_i, EC 3.4.16.4
   D-alanine zwitterion + a N-acetylglucosamine--N-acetylmuramyl-(tetrapeptide) pyrophosphoryl-undecaprenol ⇌ a lipid II + H2O  (intracellular)
   Genes: MetaCyc_GJB8_3050_MONOMER or MetaCyc_GJB8_3568_MONOMER or MetaCyc_GJB8_4584_MONOMER

508. MNXR62358_i, EC 3.4.16.4
   H(+) + a peptidoglycan with D,D cross-link (E. faecium) + 4 D-alanine zwitterion + Undecaprenyl diphosphate ⇌ 2 a peptidoglycan dimer (E. faeciums) + 3 H2O  (intracellular)
   Genes: MetaCyc_GJB8_3050_MONOMER or MetaCyc_GJB8_3568_MONOMER or MetaCyc_GJB8_4584_MONOMER

509. MNXR62357_i, EC 2.4.1.129
   H(+) + a peptidoglycan dimer (E. faeciums) + Undecaprenyl diphosphate ⇌ 2 N-acetylmuramoyl-L-alanyl-D-isoglutaminyl-N-(β-D-asparaginyl)-L-lysyl-D-alanyl-D-alanine-diphosphoundecaprenyl-N-acetylglucosamine  (intracellular)
   Genes: MetaCyc_GJB8_4268_MONOMER or MetaCyc_GJB8_4481_MONOMER or MetaCyc_GJB8_4588_MONOMER

510. MNXR62348_i, EC 3.4.16.4
   a peptidoglycan dimer (meso-diaminopimelate containing) + 2 H2O ⇌ a peptidoglycan with D,D cross-links (meso-diaminopimelate containing) + 2 D-alanine zwitterion + Undecaprenyl diphosphate  (intracellular)
   Genes: MetaCyc_GJB8_3050_MONOMER or MetaCyc_GJB8_3568_MONOMER or MetaCyc_GJB8_4584_MONOMER

511. MNXR19855_i, EC 3.4.17.13
   D-alanine zwitterion + N-Acetyl-D-glucosaminyl-N-acetylmuramoyl-L-Ala-D-glutamyl-6-carboxy-L-lysine ⇌ N-Acetyl-D-glucosaminyl-N-acetylmuramoyl-L-Ala-D-glutamyl-6-carboxy-L-lysyl-D-alanine + H2O  (intracellular)
   Genes: MetaCyc_GJB8_4580_MONOMER

512. MNXR26737_i, EC 3.4.17.13
   H2O + L-alanyl-gamma-D-glutamyl-meso-diaminopimelate-D-alanine ⇌ L-alanyl-gamma-D-glutamyl-meso-diaminopimelate + D-alanine zwitterion  (intracellular)
   Genes: MetaCyc_GJB8_4580_MONOMER

513. MNXR61525_i, EC 2.4.1.129
   undecaprenyldiphosphonato-N-acetyl-(N-acetylglucosaminyl)muramoyl-L-alanyl-gamma-D-glutamyl-L-lysyl-D-alanyl-D-alanine + peptidoglycan ⇌ peptidoglycan + Undecaprenyl diphosphate  (intracellular)
   Genes: MetaCyc_GJB8_4268_MONOMER or MetaCyc_GJB8_4481_MONOMER or MetaCyc_GJB8_4588_MONOMER

514. MNXR61806_i, EC 3.4.24.32, 3.5.1.28
   H2O + peptidoglycan ⇌ N-acetylmuramate + a peptide  (intracellular)
   Genes: MetaCyc_GJB8_80_MONOMER or MetaCyc_GJB8_4698_MONOMER

515. MNXR61742_i, EC 3.4.11.15, 3.4.11.20, 3.4.11.21, 3.4.11.3, 3.4.11.6, 3.4.18.1, 3.4.21.-, 3.4.21.1, 3.4.21.10, 3.4.21.100, 3.4.21.102, 3.4.21.103, 3.4.21.106, 3.4.21.107, 3.4.21.108, 3.4.21.109, 3.4.21.112, 3.4.21.117, 3.4.21.118, 3.4.21.12, 3.4.21.19, 3.4.21.2, 3.4.21.20, 3.4.21.25, 3.4.21.26, 3.4.21.3, 3.4.21.34, 3.4.21.35, 3.4.21.36, 3.4.21.37, 3.4.21.39, 3.4.21.4, 3.4.21.48, 3.4.21.49, 3.4.21.50, 3.4.21.53, 3.4.21.57, 3.4.21.59, 3.4.21.61, 3.4.21.62, 3.4.21.63, 3.4.21.64, 3.4.21.65, 3.4.21.66, 3.4.21.67, 3.4.21.70, 3.4.21.71, 3.4.21.76, 3.4.21.78, 3.4.21.79, 3.4.21.80, 3.4.21.81, 3.4.21.82, 3.4.21.90, 3.4.21.91, 3.4.21.92, 3.4.21.93, 3.4.21.94, 3.4.21.96, 3.4.21.97, 3.4.21.99, 3.4.22.1, 3.4.22.10, 3.4.22.15, 3.4.22.16, 3.4.22.2, 3.4.22.25, 3.4.22.27, 3.4.22.3, 3.4.22.30, 3.4.22.31, 3.4.22.32, 3.4.22.33, 3.4.22.34, 3.4.22.35, 3.4.22.37, 3.4.22.38, 3.4.22.39, 3.4.22.41, 3.4.22.42, 3.4.22.43, 3.4.22.44, 3.4.22.46, 3.4.22.47, 3.4.22.48, 3.4.22.50, 3.4.22.51, 3.4.22.52, 3.4.22.6, 3.4.22.67, 3.4.22.7, 3.4.22.8, 3.4.23.1, 3.4.23.12, 3.4.23.16, 3.4.23.18, 3.4.23.19, 3.4.23.2, 3.4.23.20, 3.4.23.21, 3.4.23.22, 3.4.23.23, 3.4.23.24, 3.4.23.25, 3.4.23.26, 3.4.23.28, 3.4.23.29, 3.4.23.3, 3.4.23.30, 3.4.23.31, 3.4.23.32, 3.4.23.34, 3.4.23.40, 3.4.23.41, 3.4.23.42, 3.4.23.44, 3.4.23.47, 3.4.23.49, 3.4.23.5, 3.4.24.1, 3.4.24.11, 3.4.24.12, 3.4.24.15, 3.4.24.17, 3.4.24.18, 3.4.24.20, 3.4.24.21, 3.4.24.22, 3.4.24.23, 3.4.24.24, 3.4.24.25, 3.4.24.26, 3.4.24.27, 3.4.24.28, 3.4.24.29, 3.4.24.30, 3.4.24.31, 3.4.24.33, 3.4.24.34, 3.4.24.35, 3.4.24.36, 3.4.24.37, 3.4.24.38, 3.4.24.39, 3.4.24.40, 3.4.24.41, 3.4.24.42, 3.4.24.43, 3.4.24.44, 3.4.24.45, 3.4.24.46, 3.4.24.47, 3.4.24.48, 3.4.24.49, 3.4.24.50, 3.4.24.51, 3.4.24.52, 3.4.24.53, 3.4.24.54, 3.4.24.6, 3.4.24.60, 3.4.24.61, 3.4.24.62, 3.4.24.63, 3.4.24.65, 3.4.24.66, 3.4.24.67, 3.4.24.69, 3.4.24.72, 3.4.24.73, 3.4.24.74, 3.4.24.78, 3.4.24.81, 3.4.24.83, 3.4.24.85, 3.4.25.1, 5.3.4.1
   protein polypeptide chain ⇌ a peptide  (intracellular)
   Genes: MetaCyc_GJB8_2870_MONOMER or MetaCyc_GJB8_4074_MONOMER or MetaCyc_GJB8_362_MONOMER or MetaCyc_GJB8_1453_MONOMER or MetaCyc_GJB8_1457_MONOMER or MetaCyc_GJB8_4804_MONOMER or MetaCyc_GJB8_348_MONOMER or MetaCyc_GJB8_1342_MONOMER or MetaCyc_GJB8_2152_MONOMER or MetaCyc_GJB8_4211_MONOMER or MetaCyc_GJB8_4595_MONOMER or MetaCyc_GJB8_1769_MONOMER or MetaCyc_GJB8_1767_MONOMER

516. MNXR61747_i, EC 3.4.11.5
   L-proline + a peptide ⇌ a L-prolyl peptide + H2O  (intracellular)
   Genes: MetaCyc_GJB8_4831_MONOMER

517. MNXR61783_i, EC 3.4.21.83, 3.4.24.16, 3.4.24.70
   oligopeptide ⇌ a peptide  (intracellular)
   Genes: MetaCyc_GJB8_47_MONOMER or MetaCyc_GJB8_2152_MONOMER

518. MNXR61809_i, EC 3.4.24.57
   H2O + a O-sialoglycoprotein ⇌ a peptide  (intracellular)
   Genes: MetaCyc_GJB8_382_MONOMER

519. MNXR61807_i, EC 3.4.24.-, 3.4.24.55, 3.4.24.76, 3.4.24.77
   H2O + protein polypeptide chain ⇌ a peptide  (intracellular)
   Genes: MetaCyc_GJB8_2152_MONOMER or MetaCyc_GJB8_368_MONOMER

520. MNXR62355_i, EC 2.4.1.129
   H(+) + a peptidoglycan dimer (tetrapeptide) + Undecaprenyl diphosphate ⇌ 2 N-acetylmuramoyl-L-alanyl-D-isoglutaminyl-N-(β-D-asparaginyl)-L-lysyl-D-alanine-diphosphoundecaprenyl-N-acetylglucosamine  (intracellular)
   Genes: MetaCyc_GJB8_4268_MONOMER or MetaCyc_GJB8_4481_MONOMER or MetaCyc_GJB8_4588_MONOMER

521. MNXR63920_i, EC 2.4.1.129
   H(+) + a peptidoglycan dimer (meso-diaminopimelate containing) + Undecaprenyl diphosphate ⇌ 2 N-acetylmuramoyl-L-alanyl-D-glutamyl-meso-2,6-diaminopimelyl-D-alanyl-D-alanine-diphosphoundecaprenyl-N-acetylglucosamine  (intracellular)
   Genes: MetaCyc_GJB8_276_MONOMER or MetaCyc_GJB8_4268_MONOMER or MetaCyc_GJB8_4481_MONOMER or MetaCyc_GJB8_4588_MONOMER

522. MNXR24226_i
   H(+) + NH4(+) ⇌ NH4(+)  (intracellular)

523. MNXR62931_i, EC 1.4.3.19
   H(+) + 2-iminoacetate + H2O ⇌ NH4(+) + glyoxylate  (intracellular)

524. MNXR3074_i, EC 4.1.3.1
   D-threo-isocitrate(3-) ⇌ succinate(2-) + glyoxylate  (intracellular)
   Genes: MetaCyc_GJB8_3302_MONOMER

525. MNXR22522_i
   2 H2O + acetyl-CoA(4-) ⇌ 5 H(+) + CoA + glyoxylate  (intracellular)

526. R02508 (MNXR15065_i), EC 2.5.1.48
   H(+) + succinate(2-) + cystathionine ⇌ L-cysteine zwitterion + O-succinyl-L-homoserinate(1-)  (intracellular)
   Genes: PSEEN_RS18625

527. O3-acetyl-L-serine:thiosulfate 2-amino-2-carboxyethyltransferase (reducing, L-cysteine-forming) (MNXR15807_i), EC 2.5.1.47, 2.5.1.49, 4.2.99.8
   H(+) + thioredoxin + trioxidosulfanidosulfate(1-) + O-acetyl-L-serine zwitterion ⇌ thioredoxin disulfide + acetate + L-cysteine zwitterion + HSO(3)(-)  (intracellular)
   Genes: cysM or sbnA or cysK or PSEEN_RS09860

528. citrate oxaloacetate-lyase (forming acetate from the pro-S carboxymethyl group of citrate) (MNXR1171_i), EC 4.1.3.6
   citrate ⇌ acetate + oxaloacetate  (intracellular)
   Genes: gltA

529. O3-Acetyl-L-serine acetate-lyase (adding hydrogen sulfide) (MNXR15376_i), EC 2.5.1.47
   2 H(+) + acetate + L-selenocysteine zwitterion ⇌ H(+) + O-acetyl-L-serine zwitterion + hydrogen selenide  (intracellular)
   Genes: MetaCyc_GJB8_1277_MONOMER or MetaCyc_GJB8_2041_MONOMER or MetaCyc_GJB8_3800_MONOMER

530. (E)-Glutaconate CoA-transferase (MNXR8462_i), EC 2.8.3.12
   acetate + trans-glutaconyl-CoA ⇌ acetyl-CoA(4-) + (E)-glutaconate(2-)  (intracellular)
   Genes: MetaCyc_GJB8_1091_MONOMER or MetaCyc_GJB8_1092_MONOMER

531. Acetyl-CoA:kanamycin-B N6'-acetyltransferase (MNXR8067_i), EC 2.3.1.82
   H(+) + CoA + N(6')-acetylkanamycin B(4+) ⇌ acetyl-CoA(4-) + kanamycin B(5+)  (intracellular)
   Genes: MetaCyc_GJB8_3773_MONOMER

532. Acetyl-CoA:chloramphenicol O3-acetyltransferase (MNXR7792_i), EC 2.3.1.28
   CoA + chloramphenicol 3-acetate ⇌ acetyl-CoA(4-) + chloramphenicol  (intracellular)
   Genes: MetaCyc_GJB8_3860_MONOMER

533. TDPFUCACTRANS-RXN.c (MNXR38079_i), EC 2.3.1.-, 2.3.1.210
   H(+) + CoA + dTDP-4-acetamido-4,6-dideoxy-D-galactose ⇌ dTDP-4-amino-4,6-dideoxy-D-galactose + acetyl-CoA(4-)  (intracellular)

534. MNXR58194_i, EC 2.8.3.12
   3 H(+) + acetate + 2-Hydroxyglutaryl-CoA ⇌ 4 H(+) + acetyl-CoA(4-) + (R)-2-hydroxyglutarate  (intracellular)
   Genes: MetaCyc_GJB8_1091_MONOMER or MetaCyc_GJB8_1092_MONOMER

535. MNXR19372_i, EC 2.3.1.128
   CoA + a ribosomal protein-N-acetyl-L-alanine ⇌ acetyl-CoA(4-) + a ribosomal protein-L-alanine  (intracellular)
   Genes: MetaCyc_GJB8_777_MONOMER

536. MNXR62625_i, EC 2.3.1.9
   CoA + β-ketovaleryl-CoA ⇌ acetyl-CoA(4-) + propanoyl-CoA  (intracellular)
   Genes: MetaCyc_GJB8_3363_MONOMER or MetaCyc_GJB8_622_MONOMER or MetaCyc_GJB8_1093_MONOMER or MetaCyc_GJB8_2413_MONOMER or MetaCyc_GJB8_2647_MONOMER or MetaCyc_GJB8_3032_MONOMER or MetaCyc_GJB8_4405_MONOMER

537. MNXR62077_i, EC 6.2.1.17
   diphosphate(3-) + AMP + propanoyl-CoA ⇌ CoA + ATP + propionate  (intracellular)
   Genes: MetaCyc_GJB8_4503_MONOMER

538. MNXR62028_i, EC 2.3.1.9
   CoA + 2-methylacetoacetyl-CoA(4-) ⇌ acetyl-CoA(4-) + propanoyl-CoA  (intracellular)
   Genes: MetaCyc_GJB8_3363_MONOMER or MetaCyc_GJB8_622_MONOMER or MetaCyc_GJB8_1093_MONOMER or MetaCyc_GJB8_2413_MONOMER or MetaCyc_GJB8_2647_MONOMER or MetaCyc_GJB8_3032_MONOMER or MetaCyc_GJB8_4405_MONOMER

539. MNXR62331_i, EC 1.2.1.27
   H(+) + NADH(2-) + bicarbonate + propanoyl-CoA ⇌ CoA + H2O + NAD(+) + (S)-methylmalonate semialdehyde  (intracellular)

540. RXN-14056
   (R)-methylmalonate-semialdehyde ⇌ (S)-methylmalonate semialdehyde  (intracellular)

541. MNXR23091_i, EC 1.2.1.-
   2 H2O + L-1-piperideine-6-carboxylate + NAD(+) ⇌ H(+) + NADH(2-) + L-2-aminoadipate  (intracellular)
   Genes: MetaCyc_GJB8_5128_MONOMER

542. RXN-13909
   q-10-formyldihydrofolate: C20H19N7O7 + NADH(2-) + H(+) ⇌ 10-formyltetrahydrofolate(2-) + NAD(+)  (intracellular)
   Genes: MetaCyc_GJB8_2188_MONOMER

543. MNXR61936_i, EC 1.3.1.76
   2 H(+) + NADH(2-) + sirohydrochlorin ⇌ H(+) + precorrin-2(7-) + NAD(+)  (intracellular)
   Genes: MetaCyc_GJB8_2101_MONOMER

544. MNXR63613_i, EC 4.99.1.3
   4 H(+) + cobalt-precorrin-2 ⇌ precorrin-2(7-) + Co(2+)  (intracellular)

545. MNXR62610_i, EC 1.1.1.35
   H(+) + NADH(2-) + 3-oxodecanoyl-CoA ⇌ (S)-3-hydroxydecanoyl-CoA + NAD(+)  (intracellular)
   Genes: MetaCyc_GJB8_3364_MONOMER or MetaCyc_GJB8_3529_MONOMER

546. MNXR62629_i, EC 1.1.1.35
   H(+) + NADH(2-) + 3-oxohexanoyl-CoA ⇌ (S)-3-hydroxyhexanoyl-CoA + NAD(+)  (intracellular)
   Genes: MetaCyc_GJB8_3364_MONOMER or MetaCyc_GJB8_3529_MONOMER

547. MNXR21331_i, EC 1.1.1.35
   H(+) + NADH(2-) + 4-hydroxybenzoyl-acetyl-CoA ⇌ 3-(4-hydroxyphenyl)-3-hydroxy-propionyl-CoA + NAD(+)  (intracellular)
   Genes: MetaCyc_GJB8_3364_MONOMER or MetaCyc_GJB8_3529_MONOMER

548. MNXR21330_i, EC 4.2.1.17
   H2O + 4-coumaroyl-CoA ⇌ 3-(4-hydroxyphenyl)-3-hydroxy-propionyl-CoA  (intracellular)
   Genes: MetaCyc_GJB8_2657_MONOMER or MetaCyc_GJB8_2737_MONOMER or MetaCyc_GJB8_3361_MONOMER or MetaCyc_GJB8_1449_MONOMER or MetaCyc_GJB8_2071_MONOMER or MetaCyc_GJB8_2430_MONOMER or MetaCyc_GJB8_2643_MONOMER or MetaCyc_GJB8_2644_MONOMER or MetaCyc_GJB8_3211_MONOMER or MetaCyc_GJB8_4094_MONOMER

549. MNXR22345_i, EC 1.1.1.35
   H(+) + NADH(2-) + 3-[(3aS,4S,5R,7aS)-5-hydroxy-7a-methyl-1-oxo-octahydro-1H-inden-4-yl]-3-oxopropanoyl-CoA ⇌ NAD(+) + 3-[(3aS,4S,5R,7aS)-5-hydroxy-7a-methyl-1-oxo-octahydro-1H-inden-4-yl]-3-hydroxypropanoyl-CoA  (intracellular)
   Genes: MetaCyc_GJB8_3364_MONOMER or MetaCyc_GJB8_3529_MONOMER

550. MNXR22344_i, EC 4.2.1.-
   H2O + (2E)-3-[(3aS,4S,5R,7aS)-5-hydroxy-7a-methyl-1-oxo-octahydro-1H-inden-4-yl]prop-2-enoyl-CoA ⇌ 3-[(3aS,4S,5R,7aS)-5-hydroxy-7a-methyl-1-oxo-octahydro-1H-inden-4-yl]-3-hydroxypropanoyl-CoA  (intracellular)

551. MNXR62429_i, EC 1.1.1.35
   H(+) + NADH(2-) + acetoacetyl-CoA ⇌ (S)-3-hydroxybutanoyl-CoA(4-) + NAD(+)  (intracellular)
   Genes: MetaCyc_GJB8_3364_MONOMER or MetaCyc_GJB8_3529_MONOMER

552. MNXR61626_i, EC 1.1.1.157
   H(+) + NADPH + acetoacetyl-CoA ⇌ (S)-3-hydroxybutanoyl-CoA(4-) + NADP(+)  (intracellular)
   Genes: MetaCyc_GJB8_2645_MONOMER or MetaCyc_GJB8_3033_MONOMER or MetaCyc_GJB8_4919_MONOMER

553. NADPH:quinone oxidoreductase (MNXR60400_i), EC 1.6.5.10, 1.6.5.2
   H(+) + a quinone + NADPH ⇌ a quinol + NADP(+)  (intracellular)
   Genes: MetaCyc_GJB8_2046_MONOMER or MetaCyc_GJB8_2429_MONOMER or MetaCyc_GJB8_3076_MONOMER

554. MNXR37177_i, EC 1.1.5.4
   a quinone + (S)-malate ⇌ a quinol + oxaloacetate  (intracellular)
   Genes: MetaCyc_GJB8_832_MONOMER or MetaCyc_GJB8_2234_MONOMER or MetaCyc_GJB8_3547_MONOMER or MetaCyc_GJB8_3840_MONOMER

555. MNXR64180_i, EC 1.1.5.8
   a quinone + shikimate ⇌ a quinol + 3-Dehydroshikimate  (intracellular)
   Genes: MetaCyc_GJB8_2766_MONOMER

556. quinate:quinone 3-oxidoreductase (MNXR36694_i), EC 1.1.5.8
   a quinone + (-)-quinate ⇌ a quinol + (-)-3-dehydroquinate  (intracellular)
   Genes: MetaCyc_GJB8_2766_MONOMER

557. MNXR52452_i, EC 1.1.5.4
   a menaquinol + oxaloacetate ⇌ a menaquinone + (S)-malate  (intracellular)

558. MNXR52112_i, EC 1.3.5.4
   succinate(2-) + a menaquinone ⇌ a menaquinol + fumarate(2-)  (intracellular)
   Genes: MetaCyc_GJB8_3452_MONOMER

559. MNXR63934_i, EC 1.3.5.3
   protoporphyrinogen(2-) + 3 a menaquinone ⇌ 3 a menaquinol + Protoporphyrin  (intracellular)

560. MNXR22505_i, EC 4.3.2.1
   L-canavanine + fumarate(2-) ⇌ canavaninosuccinate  (intracellular)
   Genes: MetaCyc_GJB8_5083_MONOMER

561. MNXR20784_i, EC 6.3.4.5
   H(+) + canavaninosuccinate + diphosphate(3-) + AMP ⇌ O-ureidohomoserine + ATP + L-aspartate(1-)  (intracellular)
   Genes: MetaCyc_GJB8_1137_MONOMER

562. MNXR61478_i, EC 2.3.3.5
   H2O + oxaloacetate + propanoyl-CoA ⇌ H(+) + CoA + (2S,3S)-2-methylcitrate(3-)  (intracellular)
   Genes: MetaCyc_GJB8_1802_MONOMER

563. MNXR33677_i, EC 4.2.1.79
   (Z)-but-2-ene-1,2,3-tricarboxylate + H2O ⇌ (2S,3S)-2-methylcitrate(3-)  (intracellular)
   Genes: MetaCyc_GJB8_1805_MONOMER

564. MNXR20698_i, EC 1.7.3.-
   nitrite + NADP(+) + 1,3-dinitroglycerol ⇌ nitroglycerin + NADPH  (intracellular)
   Genes: MetaCyc_GJB8_1058_MONOMER or MetaCyc_GJB8_3838_MONOMER

565. MNXR20700_i, EC 1.7.3.-
   nitrite + NADP(+) + 1,2-dinitroglycerol ⇌ nitroglycerin + NADPH  (intracellular)
   Genes: MetaCyc_GJB8_1058_MONOMER or MetaCyc_GJB8_3838_MONOMER

566. MNXR20699_i, EC 1.7.3.-
   nitrite + NADP(+) + 1-mononitroglycerol ⇌ NADPH + 1,3-dinitroglycerol  (intracellular)
   Genes: MetaCyc_GJB8_1058_MONOMER or MetaCyc_GJB8_3838_MONOMER

567. MNXR20701_i, EC 1.7.3.-
   H(+) + NADPH + 2 1,2-dinitroglycerol ⇌ 2 nitrite + 2-mononitroglycerol + NADP(+) + 1-mononitroglycerol  (intracellular)
   Genes: MetaCyc_GJB8_1058_MONOMER or MetaCyc_GJB8_3838_MONOMER

568. MNXR37828_i, EC 1.14.13.-
   3 H(+) + NADP(+) + divinyl protochlorophyllide a ⇌ NADPH + 131-oxo-magnesium-protoporphyrin IX 13-monomethyl ester  (intracellular)

569. MNXR37827_i, EC 1.14.13.-
   3 H(+) + NADP(+) + 131-oxo-magnesium-protoporphyrin IX 13-monomethyl ester ⇌ NADPH + 131-hydroxy-magnesium-protoporphyrin IX 13-monomethyl ester  (intracellular)

570. MNXR52397_i, EC 1.14.13.-
   H2O + NADPH + magnesium-protoporphyrin IX 13-monomethyl ester ⇌ 3 H(+) + NADP(+) + 131-hydroxy-magnesium-protoporphyrin IX 13-monomethyl ester  (intracellular)

571. RXN-14050
   1-pyrroline-3-hydroxy-5-carboxylate + NADP(+) + 2 H2O ⇌ NADPH + H(+) + 4-hydroxy-L-glutamate: C5H8NO5  (intracellular)
   Genes: MetaCyc_GJB8_4746_MONOMER

572. NADPH2:quinone oxidoreductase (MNXR35716_i), EC 1.6.5.5
   a quinone + NADPH ⇌ NADP(+) + semiquinone  (intracellular)
   Genes: MetaCyc_GJB8_26_MONOMER or MetaCyc_GJB8_2496_MONOMER

573. MNXR32099_i, EC 1.3.1.54
   H(+) + NADPH + precorrin-6A ⇌ NADP(+) + precorrin-6B  (intracellular)
   Genes: MetaCyc_GJB8_4632_MONOMER

574. S-(hydroxymethyl)glutathione:NADP+ oxidoreductase (MNXR8605_i), EC 1.1.1.284
   H(+) + NADPH + S-formylglutathionate(1-) ⇌ S-(hydroxymethyl)glutathione(1-) + NADP(+)  (intracellular)
   Genes: MetaCyc_GJB8_2480_MONOMER

575. protein-dithiol:NADP+ oxidoreductase (MNXR7442_i), EC 1.8.1.8
   H(+) + [protein]-disulfide + NADPH ⇌ [protein]-dithiol + NADP(+)  (intracellular)
   Genes: MetaCyc_GJB8_1717_MONOMER or MetaCyc_GJB8_4613_MONOMER

576. (6E)-8-oxogeraniol:NADP+ oxidoreductase (MNXR19113_i), EC 1.1.1.-, 1.1.1.324
   H(+) + (6E)-8-oxogeranial + NADPH ⇌ (6E)-8-oxogeraniol + NADP(+)  (intracellular)

577. (6E)-8-hydroxygeranial:NADP+ oxidoreductase (MNXR19111_i), EC 1.1.1.-, 1.1.1.324
   H(+) + (6E)-8-oxogeranial + NADPH ⇌ (6E)-8-hydroxygeranial + NADP(+)  (intracellular)

578. MNXR22623_i, EC 1.14.13.124
   2 H(+) + 2 dioxygen + 2 NADPH + L-phenylalanine ⇌ CO(2) + 3 H2O + N-benzylformamide + 2 NADP(+)  (intracellular)

579. MNXR62640_i, EC 2.5.1.3
   2 H(+) + 2-Methyl-4-amino-5-hydroxymethylpyrimidine diphosphate + 2-(2-carboxy-4-methylthiazol-5-yl)ethyl phosphate ⇌ diphosphate(3-) + CO(2) + thiamine(1+) monophosphate(2-)  (intracellular)
   Genes: MetaCyc_GJB8_4566_MONOMER

580. MNXR9219_i, EC 2.1.1.196
   2 H(+) + S-adenosyl-L-methionine + cobalt-precorrin-7 ⇌ CO(2) + S-adenosyl-L-homocysteine + cobalt-precorrin-8x  (intracellular)
   Genes: MetaCyc_GJB8_4630_MONOMER

581. MNXR37818_i
   cobalt-precorrin-8x ⇌ cobyrinate  (intracellular)
   Genes: MetaCyc_GJB8_4628_MONOMER

582. MNXR17541_i, EC 2.1.1.-
   H(+) + S-adenosyl-L-homocysteine + cobalt-precorrin-7 ⇌ S-adenosyl-L-methionine + cobalt-precorrin-6B  (intracellular)
   Genes: MetaCyc_GJB8_4630_MONOMER

583. MNXR1262_i
   H(+) + cobalt-precorrin-6A + NADPH ⇌ cobalt-precorrin-6B + NADP(+)  (intracellular)
   Genes: MetaCyc_GJB8_4632_MONOMER

584. MNXR13501_i, EC 1.1.1.-, 1.1.1.1, 1.1.1.90
   H(+) + phenylacetaldehyde + NADPH ⇌ 2-phenylethanol + NADP(+)  (intracellular)

585. MNXR20356_i, EC 1.18.1.2
   H(+) + an oxidized flavodoxin + NADPH ⇌ a reduced flavodoxin + NADP(+)  (intracellular)
   Genes: MetaCyc_GJB8_3902_MONOMER or MetaCyc_GJB8_4536_MONOMER

586. RXN-13836
   a 7-hydroxy-long-chain acyl-[acp]: + a reduced flavodoxin + dioxygen ⇌ a 7,8-dihydroxy-long-chain acyl-[acp]: + an oxidized flavodoxin + H2O  (intracellular)

587. nitric oxide, NADPH2:oxygen oxidoreductase (MNXR3850_i), EC 1.14.12.17
   H(+) + 2 nitrate + NADP(+) ⇌ 2 nitric oxide + 2 dioxygen + NADPH  (intracellular)
   Genes: MetaCyc_GJB8_889_MONOMER

588. R09996 (MNXR21517_i)
   dioxygen + dinitrogen ⇌ 2 nitric oxide  (intracellular)

589. MNXR22215_i
   2 Fe(2+) + 2 dioxygen ⇌ 2 Fe(3+) + 2 superoxide  (intracellular)

590. MNXR62621_i
   H(+) + Fe(2+) + hydrogen peroxide ⇌ Fe(3+) + H2O + hydroxyl  (intracellular)

591. MNXR62372_i
   H(+) + 8-oxo-dGTP ⇌ dGTP(3-) + hydroxyl  (intracellular)

592. MNXR62371_i
   H(+) + 8-oxo-GTP ⇌ GTP + hydroxyl  (intracellular)

593. superoxide:superoxide oxidoreductase (MNXR4893_i), EC 1.15.1.1
   2 H(+) + 2 superoxide ⇌ hydrogen peroxide + dioxygen  (intracellular)
   Genes: MetaCyc_GJB8_1019_MONOMER or MetaCyc_GJB8_1053_MONOMER

594. MNXR63351_i
   2 H(+) + H2O + dioxygen + 4-Imidazolone-5-propanoate ⇌ NH4(+) + formate + 4-oxoglutaramate  (intracellular)

595. MNXR22864_i
   H2O + formyl-isoglutamine ⇌ formate + L-isoglutamine  (intracellular)

596. glycinamide ribonucleotide transformylase (MNXR2552_i), EC 2.1.2.-
   H(+) + N(2)-formyl-N(1)-(5-phospho-D-ribosyl)glycinamide(2-) + ADP + phosphate ⇌ ATP + formate + N(1)-(5-phospho-D-ribosyl)glycinamide(1-)  (intracellular)
   Genes: MetaCyc_GJB8_4046_MONOMER

597. Formyl-L-methionyl peptide amidohydrolase (MNXR7342_i), EC 3.5.1.88
   H2O + formyl-L-methionyl peptide ⇌ H(+) + formate + methionyl peptide  (intracellular)
   Genes: MetaCyc_GJB8_22_MONOMER or MetaCyc_GJB8_3790_MONOMER

598. GTP 7,8-8,9-dihydrolase (MNXR2834_i), EC 3.5.4.16
   H2O + GTP ⇌ H(+) + formate + 7,8-dihydroneopterin 3'-triphosphate(4-)  (intracellular)
   Genes: MetaCyc_GJB8_5235_MONOMER or MetaCyc_GJB8_1427_MONOMER or MetaCyc_GJB8_2391_MONOMER

599. MNXR20824_i, EC 3.5.4.n2
   H2O + GTP ⇌ H(+) + diphosphate(3-) + 7,8-dihydro-D-neopterin 2',3'-cyclic phosphate(1-) + formate  (intracellular)
   Genes: MetaCyc_GJB8_5235_MONOMER

600. MNXR64141_i, EC 6.2.1.-
   diphosphate(3-) + AMP + a 3-methyl-branched 2,3,4-saturated fatty acyl-CoA ⇌ CoA + ATP + a 3-methyl-branched 2,3,4-saturated fatty acid  (intracellular)
   Genes: MetaCyc_GJB8_2414_MONOMER or MetaCyc_GJB8_2610_MONOMER or MetaCyc_GJB8_3765_MONOMER or MetaCyc_GJB8_3766_MONOMER

601. MNXR22341_i, EC 6.2.1.3
   diphosphate(3-) + AMP + 3-[(3aS,4S,7aS)-7a-methyl-1,5-dioxo-octahydro-1H-inden-4-yl]propanoyl-CoA ⇌ CoA + ATP + 9,17-dioxo-1,2,3,4,10,19-hexanorandrostan-5-oate  (intracellular)
   Genes: MetaCyc_GJB8_2414_MONOMER or MetaCyc_GJB8_2610_MONOMER or MetaCyc_GJB8_3765_MONOMER or MetaCyc_GJB8_3766_MONOMER

602. MNXR55347_i, EC 6.2.1.3
   diphosphate(3-) + AMP + α-linolenoyl-CoA ⇌ CoA + ATP + alpha-linolenate  (intracellular)
   Genes: MetaCyc_GJB8_2414_MONOMER or MetaCyc_GJB8_2610_MONOMER or MetaCyc_GJB8_3765_MONOMER or MetaCyc_GJB8_3766_MONOMER

603. MNXR62670_i, EC 6.2.1.3
   2 H(+) + 3-oxocholest-4-en-26-oate + CoA + ATP ⇌ diphosphate(3-) + AMP + 3-oxocholest-4-en-26-oyl-CoA  (intracellular)
   Genes: MetaCyc_GJB8_2414_MONOMER or MetaCyc_GJB8_2610_MONOMER or MetaCyc_GJB8_3765_MONOMER or MetaCyc_GJB8_3766_MONOMER

604. MNXR62726_i, EC 6.2.1.3
   diphosphate(3-) + AMP + eicosapentaenoyl-CoA ⇌ CoA + all-cis-5,8,11,14,17-icosapentaenoate + ATP  (intracellular)
   Genes: MetaCyc_GJB8_2414_MONOMER or MetaCyc_GJB8_2610_MONOMER or MetaCyc_GJB8_3765_MONOMER or MetaCyc_GJB8_3766_MONOMER

605. MNXR1994_i, EC 6.2.1.3
   caprate + CoA + ATP ⇌ diphosphate(3-) + AMP + decanoyl-CoA  (intracellular)
   Genes: MetaCyc_GJB8_2414_MONOMER or MetaCyc_GJB8_2610_MONOMER

606. MNXR2041_i, EC 6.2.1.2, 6.2.1.3
   diphosphate(3-) + AMP + octanoyl-CoA(4-) ⇌ CoA + ATP + octanoate  (intracellular)
   Genes: MetaCyc_GJB8_2414_MONOMER or MetaCyc_GJB8_2610_MONOMER

607. RXN66-480
   phytenate: C20H37O2 + ATP + CoA ⇌ phytenoyl-CoA: C41H68N7O17P3S + AMP + diphosphate(3-)  (intracellular)
   Genes: MetaCyc_GJB8_2414_MONOMER or MetaCyc_GJB8_2610_MONOMER or MetaCyc_GJB8_3765_MONOMER or MetaCyc_GJB8_3766_MONOMER

608. RXN66-484
   pristanate + CoA + ATP ⇌ pristanoyl-CoA + diphosphate(3-) + AMP  (intracellular)
   Genes: MetaCyc_GJB8_2414_MONOMER or MetaCyc_GJB8_2610_MONOMER